Cardiolipin Biosynthesis CL(20:3(11Z,14Z,17Z)/16:0/22:6(4Z,7Z,10Z,13Z,16Z,19Z)/18:0) (SMP0233435)

Organism: Homo sapiens
Category: Metabolite Pathway / Metabolic

Reactions among these elements
1. Dihydroxyacetone phosphate + NADH => Glycerol 3-phosphate + NAD; enzyme: Glycerol-3-phosphate dehydrogenase [NAD(+)], cytoplasmic (GPD1)

Proteins
Glycerol-3-phosphate dehydrogenase [NAD(+)], cytoplasmic (GPD1, P21695); 1-Acyl-sn-glycerol-3-phosphate acyltransferase epsilon (AGPAT5, Q9NUQ2); Phosphatidate cytidylyltransferase 2 (CDS2, O95674); CDP-diacylglycerol--glycerol-3-phosphate 3-phosphatidyltransferase, mitochondrial (PGS1, Q32NB8); Phosphatidylglycerophosphatase and protein-tyrosine phosphatase 1 (PTPMT1, Q8WUK0); Cardiolipin synthase (CRLS1, Q9UJA2); Glycerol-3-phosphate acyltransferase

Genes in the diagram
GPAM

Metabolites
CDP-DG(22:6(4Z,7Z,10Z,13Z,16Z,19Z)/18:0); Coenzyme A; Cytidine monophosphate; Cytidine triphosphate; Dihydroxyacetone phosphate; Eicosatrienoyl-CoA; Glycerol 3-phosphate; Hydrogen Ion; NAD; NADH; PG(16:0/16:0); Phosphate; Pyrophosphate; Water

Summary
Cardiolipin (CL) is an important component of the inner mitochondrial membrane where it constitutes about 20% of the total lipid composition. It is essential for the optimal function of numerous enzymes that are involved in mitochondrial energy metabolism (Wikipedia). Cardiolipin biosynthesis occurs mainly in the mitochondria, but there also exists an alternative synthesis route for CDP-diacylglycerol that takes place in the endoplasmic reticulum. This second route may supplement this pathway. All membrane-localized enzymes are coloured dark green in the image. First, dihydroxyacetone phosphate (or glycerone phosphate) from glycolysis is used by the cytosolic enzyme glycerol-3-phosphate dehydrogenase [NAD(+)] to synthesize sn-glycerol 3-phosphate. Second, the mitochondrial outer membrane enzyme glycerol-3-phosphate acyltransferase esterifies an acyl-group to the sn-1 position of sn-glycerol 3-phosphate to form 1-acyl-sn-glycerol 3-phosphate (lysophosphatidic acid or LPA). Third, the enzyme 1-acyl-sn-glycerol-3-phosphate acyltransferase converts LPA into phosphatidic acid (PA or 1,2-diacyl-sn-glycerol 3-phosphate) by esterifying an acyl-group to the sn-2 position of the glycerol backbone. PA is then transferred to the inner mitochondrial membrane to continue cardiolipin synthesis. Fourth, magnesium-dependent phosphatidate cytidylyltransferase catalyzes the conversion of PA into CDP-diacylglycerol. Fifth, CDP-diacylglycerol--glycerol-3-phosphate 3-phosphatidyltransferase synthesizes phosphatidylglycerophosphate (PGP). Sixth, phosphatidylglycerophosphatase and protein-tyrosine phosphatase dephosphorylates PGP to form phosphatidylglycerol (PG). Last, cardiolipin synthase catalyzes the synthesis of cardiolipin by transferring a phosphatidyl group from a second CDP-diacylglycerol to PG. It requires a divalent metal cation cofactor.

References
PMID 16678169, PMID 21173190, PMID 22409430, PMID 16460752, PMID 24549054, PMID 7772607, PMID 14702039, PMID 17974005